One subsystem of R_bromii_L263 (cumbof/muODE), a genome-scale metabolic model of an organism or community that the file does not name: 4 reactions and 2 genes.

reaction | equation | compartment | EC | gene rule | PMID
2-oxo-5-Guanidinopentanoate carboxy-lyase | H+ + 2-Oxo-5-guanidinopentanoate → CO2 + 4-Guanidinobutanal | cytosol | 4.1.1.75 | NZ_DS480328_1_56 | -
4-Guanidinobutanal:NAD+ 1-oxidoreductase | H2O + NAD + 4-Guanidinobutanal ⇌ 2 H+ + NADH + 4-Guanidinobutanoate | cytosol | 1.2.1.54 | NZ_DS480327_1_38 | -
4-Guanidinobutanoate amidinohydrolase | H2O + 4-Guanidinobutanoate → GABA + Urea | cytosol | 3.5.3.7 | - | -
Oxoarginine decarboxylase | H+ + 2-Oxoarginine → CO2 + 4-Guanidinobutanal | cytosol | 4.1.1.75 | NZ_DS480328_1_56 | -

Subsystem: L-arginine degradation IX (arginine:pyruvate transaminase pathway)